Cardiolipin Biosynthesis CL(22:5(4Z,7Z,10Z,13Z,16Z)/22:6(4Z,7Z,10Z,13Z,16Z,19Z)/14:0/16:1(9Z)) (SMP0344297)

Organism: Mus musculus
Category: Metabolite Pathway / Metabolic

Description:
Cardiolipin (CL) is an important component of the inner mitochondrial membrane where it constitutes about 20% of the total lipid composition. It is essential for the optimal function of numerous enzymes that are involved in mitochondrial energy metabolism (Wikipedia). Cardiolipin biosynthesis occurs mainly in the mitochondria, but there also exists an alternative synthesis route for CDP-diacylglycerol that takes place in the endoplasmic reticulum. This second route may supplement this pathway. All membrane-localized enzymes are coloured dark green in the image. First, dihydroxyacetone phosphate (or glycerone phosphate) from glycolysis is used by the cytosolic enzyme glycerol-3-phosphate dehydrogenase [NAD(+)] to synthesize sn-glycerol 3-phosphate. Second, the mitochondrial outer membrane enzyme glycerol-3-phosphate acyltransferase esterifies an acyl-group to the sn-1 position of sn-glycerol 3-phosphate to form 1-acyl-sn-glycerol 3-phosphate (lysophosphatidic acid or LPA). Third, the enzyme 1-acyl-sn-glycerol-3-phosphate acyltransferase converts LPA into phosphatidic acid (PA or 1,2-diacyl-sn-glycerol 3-phosphate) by esterifying an acyl-group to the sn-2 position of the glycerol backbone. PA is then transferred to the inner mitochondrial membrane to continue cardiolipin synthesis. Fourth, magnesium-dependent phosphatidate cytidylyltransferase catalyzes the conversion of PA into CDP-diacylglycerol. Fifth, CDP-diacylglycerol--glycerol-3-phosphate 3-phosphatidyltransferase synthesizes phosphatidylglycerophosphate (PGP). Sixth, phosphatidylglycerophosphatase and protein-tyrosine phosphatase dephosphorylates PGP to form phosphatidylglycerol (PG). Last, cardiolipin synthase catalyzes the synthesis of cardiolipin by transferring a phosphatidyl group from a second CDP-diacylglycerol to PG. It requires a divalent metal cation cofactor.

Proteins:
Glycerol-3-phosphate dehydrogenase [NAD(+)], cytoplasmic (Gpd1, P13707); Glycerol-3-phosphate dehydrogenase [NAD(+)], cytoplasmic (Gpd1, Q5DTS5); 1-Acyl-sn-glycerol-3-phosphate acyltransferase epsilon (Agpat5, Q9D1E8); 1-acyl-sn-glycerol-3-phosphate acyltransferase epsilon (Agpat5, Q8CGN6); Phosphatidate cytidylyltransferase 2 (Cds2, Q99L43); Phosphatidate cytidylyltransferase 2 (Cds2, Q6NSU1); CDP-diacylglycerol--glycerol-3-phosphate 3-phosphatidyltransferase, mitochondrial (Pgs1, Q8BHF7); CDP-diacylglycerol--glycerol-3-phosphate 3-phosphatidyltransferase, mitochondrial (Pgs1, Q8R4R7); Phosphatidylglycerophosphatase and protein-tyrosine phosphatase 1 (Ptpmt1, Q66GT5); Phosphatidylglycerophosphatase and protein-tyrosine phosphatase 1 (Ptpmt1, Q9D622); Glycerol-3-phosphate acyltransferase; Cardiolipin synthase

Genes in the diagram:
Gpam, Crls1

Metabolites:
CDP-DG(14:0/16:1(9Z)); CDP-DG(22:5(4Z,7Z,10Z,13Z,16Z)/22:6(4Z,7Z,10Z,13Z,16Z,19Z)); Coenzyme A; Cytidine monophosphate; Cytidine triphosphate; Dihydroxyacetone phosphate; Docosahexaenoyl-CoA; Glycerol 3-phosphate; Hydrogen Ion; LysoPA(22:5(4Z,7Z,10Z,13Z,16Z)/0:0); NAD; NADH; Osbondoyl-CoA; PA(22:5(4Z,7Z,10Z,13Z,16Z)/22:6(4Z,7Z,10Z,13Z,16Z,19Z)); PG(16:0/16:0); PGP(22:5(4Z,7Z,10Z,13Z,16Z)/22:6(4Z,7Z,10Z,13Z,16Z,19Z)); Phosphate; Pyrophosphate; Water

Reactions among these elements:
1. Dihydroxyacetone phosphate + NADH => Glycerol 3-phosphate + NAD; enzyme: Glycerol-3-phosphate dehydrogenase [NAD(+)], cytoplasmic (Gpd1)
2. Osbondoyl-CoA + Glycerol 3-phosphate => Coenzyme A + LysoPA(22:5(4Z,7Z,10Z,13Z,16Z)/0:0); enzyme: Glycerol-3-phosphate acyltransferase (Gpam)
3. LysoPA(22:5(4Z,7Z,10Z,13Z,16Z)/0:0) + Docosahexaenoyl-CoA => PA(22:5(4Z,7Z,10Z,13Z,16Z)/22:6(4Z,7Z,10Z,13Z,16Z,19Z)) + Coenzyme A; enzyme: 1-Acyl-sn-glycerol-3-phosphate acyltransferase epsilon (Agpat5)
4. Cytidine triphosphate + PA(22:5(4Z,7Z,10Z,13Z,16Z)/22:6(4Z,7Z,10Z,13Z,16Z,19Z)) => Pyrophosphate + CDP-DG(22:5(4Z,7Z,10Z,13Z,16Z)/22:6(4Z,7Z,10Z,13Z,16Z,19Z)); enzyme: Phosphatidate cytidylyltransferase 2 (Cds2)
5. CDP-DG(22:5(4Z,7Z,10Z,13Z,16Z)/22:6(4Z,7Z,10Z,13Z,16Z,19Z)) + Glycerol 3-phosphate => PGP(22:5(4Z,7Z,10Z,13Z,16Z)/22:6(4Z,7Z,10Z,13Z,16Z,19Z)) + Cytidine monophosphate; enzyme: CDP-diacylglycerol--glycerol-3-phosphate 3-phosphatidyltransferase, mitochondrial (Pgs1)

References:
PMID 3027100, PMID 3755721, PMID 3015943, PMID 1721057, PMID 16682971, PMID 16141072